Serinicoccus-marinus (paromita98/RECONSTRUCTION-OF-GENOME-SCALE-METABOLIC-MODEL): 2-oxoisovalerate decarboxylation to isobutanoyl-CoA
Organism: Serinicoccus marinus
21 reactions and 6 genes.

reaction | equation | compartment | EC | gene rule | PMID
rxn00154_c0: pyruvate:NAD+ 2-oxidoreductase (CoA-acetylating) | Pyruvate + NAD + CoA → CO2 + NADH + Acetyl-CoA | cytosol | 1.2.4.1 | NZ_CP043808_1_2931269_2930277 or NZ_CP043808_1_3045958_3046923 or NZ_CP043808_1_2837812_2839209 | -
rxn00908_c0: glycine synthase | NAD + Glycine + Tetrahydrofolate → CO2 + NH3 + NADH + 5-10-Methylenetetrahydrofolate | cytosol | 1.8.1.4, 1.6.4.3 | NZ_CP043808_1_1100521_1101600 or NZ_CP043808_1_2837812_2839209 | -
rxn01241_c0: Dihydrolipoamide:NAD+ oxidoreductase | NAD + Dihydrolipoamide ⇌ H+ + NADH + Lipoamide | cytosol | 1.8.1.4, 1.6.4.3 | NZ_CP043808_1_2837812_2839209 | -
rxn01244_c0: 3-methyl-2-oxobutanoate:[dihydrolipoyllysine-residue (2-methylpropanoyl)transferase] lipoyllysine 2-oxidoreductase (decarboxylating, acceptor-2-methylpropanoylating) | H+ + 3-Methyl-2-oxobutanoate + Lipoamide → CO2 + S-(2-Methylpropionyl)-dihydrolipoamide | cytosol | 1.2.4.4, 1.2.4.3 | NZ_CP043808_1_2931269_2930277 or NZ_CP043808_1_3045958_3046902 | -
rxn01925_c0: 2-methylpropanoyl-CoA:enzyme N6-(dihydrolipoyl)lysine S-(2-methylpropanoyl)transferase | Isobutyryl-CoA + Dihydrolipoamide ⇌ CoA + S-(2-Methylpropionyl)-dihydrolipoamide | cytosol | 2.3.1.168 | - | -
rxn07431_c0: rxn07431 | Lipoamide + 2-Methyl-1-hydroxypropyl-TPP ⇌ TPP + S-(2-Methylpropionyl)-dihydrolipoamide | cytosol | 1.2.4.4, 1.2.4.3 | NZ_CP043808_1_2931269_2930277 or NZ_CP043808_1_3045958_3046902 | -
rxn07430_c0: rxn07430 | H+ + TPP + 3-Methyl-2-oxobutanoate → CO2 + 2-Methyl-1-hydroxypropyl-TPP | cytosol | 1.2.4.4, 1.2.4.3 | NZ_CP043808_1_2931269_2930277 or NZ_CP043808_1_3045958_3046902 | -
rxn07432_c0: rxn07432 | H+ + TPP + 4MOP → CO2 + 3-Methyl-1-hydroxybutyl-TPP | cytosol | 1.2.4.4, 1.2.4.3 | NZ_CP043808_1_2931269_2930277 or NZ_CP043808_1_3045958_3046902 | -
rxn07433_c0: rxn07433 | Lipoamide + 3-Methyl-1-hydroxybutyl-TPP ⇌ TPP + S-(3-Methylbutanoyl)-dihydrolipoamide-E | cytosol | 1.2.4.4, 1.2.4.3 | NZ_CP043808_1_2931269_2930277 or NZ_CP043808_1_3045958_3046902 | -
rxn07434_c0: rxn07434 | H+ + TPP + 3MOP → CO2 + 2-Methyl-1-hydroxybutyl-TPP | cytosol | 1.2.4.4, 1.2.4.3 | NZ_CP043808_1_2931269_2930277 or NZ_CP043808_1_3045958_3046902 | -
rxn07435_c0: rxn07435 | Lipoamide + 2-Methyl-1-hydroxybutyl-TPP ⇌ TPP + S-(2-Methylbutanoyl)-dihydrolipoamide-E | cytosol | 1.2.4.4, 1.2.4.3 | NZ_CP043808_1_2931269_2930277 or NZ_CP043808_1_3045958_3046902 | -
rxn06335_c0: (S)-2-methylbutanoyl-CoA:enzyme N6-(dihydrolipoyl)lysine S-(2-methylbutanoyl)transferase | Dihydrolipoamide + 2-Methylbutyryl-CoA ⇌ CoA + S-(2-Methylbutanoyl)-dihydrolipoamide-E | cytosol | 2.3.1.168 | - | -
rxn06586_c0: 3-methylbutanoyl-CoA:enzyme N6-(dihydrolipoyl)lysine S-(3-methylbutanoyl)transferase | Isovaleryl-CoA + Dihydrolipoamide ⇌ CoA + S-(3-Methylbutanoyl)-dihydrolipoamide-E | cytosol | 2.3.1.168 | - | -
rxn06031_c0: 4-methyl-2-oxopentanoate:[dihydrolipoyllysine-residue (2-methylpropanoyl)transferase] lipoyllysine 2-oxidoreductase (decarboxylating, acceptor-2-methylpropanoylating) | H+ + 4MOP + Lipoamide → CO2 + S-(3-Methylbutanoyl)-dihydrolipoamide-E | cytosol | 1.2.4.4, 1.2.4.3 | NZ_CP043808_1_2931269_2930277 or NZ_CP043808_1_3045958_3046902 | -
rxn06621_c0: (S)-3-Methyl-2-oxopentanoate:[dihydrolipoyllysine-residue (2-methylpropanoyl)transferase] lipoyllysine 2-oxidoreductase (decarboxylating, acceptor-2-methylpropanoylating) | H+ + Lipoamide + 3MOP → CO2 + S-(2-Methylbutanoyl)-dihydrolipoamide-E | cytosol | 1.2.4.4, 1.2.4.3 | NZ_CP043808_1_2931269_2930277 or NZ_CP043808_1_3045958_3046902 | -
rxn01418_c0: 2-oxoadipate dehydrogenase complex | H+ + NAD + CoA + 2-Oxoadipate → CO2 + NADH + Glutaryl-CoA | cytosol | 2.3.1.61 | NZ_CP043808_1_621236_618669 or NZ_CP043808_1_2837812_2839209 | -
rxn02271_c0: branched chain alpha-keto acid dehydrogenase E2 subunit (din3) | Dihydrolipoamide + 2-Methylbutyryl-CoA ⇌ CoA + S-(2-Methylbutanoyl)-dihydrolipoamide | cytosol | 2.3.1.168 | - | -
rxn02867_c0: branched chain alpha-keto acid dehydrogenase E2 subunit (din3) | Isovaleryl-CoA + Dihydrolipoamide ⇌ CoA + S-(3-Methylbutanoyl)-dihydrolipoamide | cytosol | 2.3.1.168 | - | -
rxn06493_c0: dihydrolipoylprotein:NAD+ oxidoreductase | NAD + Dihydrolipolprotein ⇌ H+ + NADH + Lipoylprotein | cytosol | 1.8.1.4, 1.6.4.3 | NZ_CP043808_1_2837812_2839209 | -
rxn08094_c0: 2-Oxoglutarate dehydrogenase complex | NAD + 2-Oxoglutarate + CoA → CO2 + NADH + Succinyl-CoA | cytosol | 2.3.1.61 | NZ_CP043808_1_621236_618669 or NZ_CP043808_1_2837812_2839209 | -
rxn15694_c0: enzyme N6-(dihydrolipoyl)lysine:NAD+ oxidoreductase | NAD + Dihydrolipoamide-E ⇌ H+ + NADH + Enzyme N6-(lipoyl)lysine | cytosol | 1.8.1.4, 1.6.4.3 | NZ_CP043808_1_2837812_2839209 | -

Genes: NZ_CP043808_1_2931269_2930277, NZ_CP043808_1_3045958_3046923, NZ_CP043808_1_2837812_2839209, NZ_CP043808_1_1100521_1101600, NZ_CP043808_1_3045958_3046902, NZ_CP043808_1_621236_618669